One subsystem of KBase model GCF_000512915.1, a genome-scale metabolic model of Barnesiella viscericola DSM 18177: 13 reactions and 21 genes.
The model file names no subsystems; reactions are grouped by the subsystem or pathway that their identifiers have in BiGG, VMH, KEGG or MetaCyc, so a group may be only a fragment of its pathway.

reaction | equation | compartment | EC | gene rule | PMID
L-Aspartic acid:oxygen oxidoreductase (deaminating) | H2O + O2 + L-Aspartate -> NH3 + H2O2 + Oxaloacetate | cytosol | 1.4.3.16, 1.4.3.2 | nadB | -
L-Aspartate:2-oxoglutarate aminotransferase | 2-Oxoglutarate + L-Aspartate <-> L-Glutamate + Oxaloacetate | cytosol | 2.6.1.1 | BARVI_RS01230 and BARVI_RS12515 and BARVI_RS05720 | -
L-Glutamate:ammonia ligase (ADP-forming) | ATP + NH3 + L-Glutamate -> ADP + Phosphate + L-Glutamine + H+ | cytosol | 6.3.1.2 | BARVI_RS00310 and BARVI_RS00790 | -
L-aspartate:L-glutamine amido-ligase (AMP-forming) | H2O + ATP + L-Aspartate + L-Glutamine -> PPi + AMP + L-Glutamate + 2 H+ + L-Asparagine | cytosol | 6.3.5.4 | BARVI_RS08000 and asnB | -
L-Glutamate:NADP+ oxidoreductase (deaminating) | H2O + NADP + L-Glutamate <-> NADPH + NH3 + 2-Oxoglutarate + H+ | cytosol | 1.4.1.3, 1.4.1.4 | BARVI_RS08505 and gdhA | -
L-Glutamate:NADP+ oxidoreductase (transaminating) | NADP + 2 L-Glutamate <-> NADPH + 2-Oxoglutarate + L-Glutamine + H+ | cytosol | 1.4.1.13 | BARVI_RS04580 and gltB and gltD | -
L-Glutamine amidohydrolase | H2O + L-Glutamine -> NH3 + L-Glutamate | cytosol | 3.5.1.2, 3.5.1.38, 6.3.5.4 | glsA or BARVI_RS12395 | -
L-glutamate 1-carboxy-lyase (4-aminobutanoate-forming) | L-Glutamate + H+ -> CO2 + GABA | cytosol | 4.1.1.15 | gad | -
L-glutamine:D-fructose-6-phosphate isomerase (deaminating) | L-Glutamine + D-fructose-6-phosphate -> L-Glutamate + D-Glucosamine phosphate | cytosol | 2.6.1.16 | - | -
L-Aspartate:ammonia ligase (AMP-forming) | ATP + NH3 + L-Aspartate -> PPi + AMP + 2 H+ + L-Asparagine | cytosol | 6.3.1.1, 6.3.5.4 | asnA | -
L-Alanine:NAD+ oxidoreductase (deaminating) | H2O + NAD + L-Alanine <-> NADH + NH3 + Pyruvate + H+ | cytosol | 1.4.1.1 | ald and BARVI_RS06425 | -
L-Citrulline:L-aspartate ligase (AMP-forming) | ATP + L-Aspartate + Citrulline <-> PPi + AMP + 2 H+ + L-Argininosuccinate | cytosol | 6.3.4.5 | BARVI_RS09115 | -
2-(Nomega-L-arginino)succinate arginine-lyase (fumarate-forming) | L-Argininosuccinate <-> L-Arginine + Fumarate | cytosol | 4.3.2.1 | argH | -

Genes: nadB, BARVI_RS08000, asnB, argH, asnA, BARVI_RS00310, BARVI_RS00790, glsA, BARVI_RS12395, BARVI_RS08505, gdhA, ald, BARVI_RS06425, BARVI_RS01230, BARVI_RS12515, BARVI_RS05720, gad, BARVI_RS09115, BARVI_RS04580, gltB, gltD

Subsystem: Alanine, aspartate and glutamate metabolism